filtered-Reactions.tbl (DriesClose/Validation-PaRMMoSaHN): 10-trans-heptadecenoyl-CoA degradation (reductase-dependent, yeast)
Organism: an organism or community that the file does not name
19 reactions and 2 genes.

1. Succinyl-CoA:acetyl-CoA C-acyltransferase (rxn00598_c0), EC 2.3.1.9, 2.3.1.16
   CoA + 3-Oxoadipyl-CoA -> Acetyl-CoA + Succinyl-CoA  (cytosol)
   Genes: MAHDIM_08525 or MAHDIM_10125

2. acetyl-CoA:propanoyl-CoA 2-C-acetyltransferase (rxn00676_c0), EC 2.3.1.9, 2.3.1.16
   Acetyl-CoA + Propionyl-CoA <-> CoA + 2-Methylacetoacetyl-CoA  (cytosol)
   Genes: MAHDIM_08525 or MAHDIM_10125

3. butanoyl-CoA:acetyl-CoA C-butanoyltransferase (rxn00874_c0), EC 2.3.1.9, 2.3.1.16
   Acetyl-CoA + Butyryl-CoA <-> CoA + 3-Oxohexanoyl-CoA  (cytosol)
   Genes: MAHDIM_08525 or MAHDIM_10125

4. Octanoyl-CoA:acetyl-CoA C-acyltransferase (rxn02680_c0), EC 2.3.1.9, 2.3.1.16
   Acetyl-CoA + Octanoyl-CoA <-> CoA + 3-Oxodecanoyl-CoA  (cytosol)
   Genes: MAHDIM_08525 or MAHDIM_10125

5. myristoyl-CoA:acetylCoA C-myristoyltransferase (rxn02804_c0), EC 2.3.1.9, 2.3.1.16
   Acetyl-CoA + Myristoyl-CoA <-> CoA + 3-Oxopalmitoyl-CoA  (cytosol)
   Genes: MAHDIM_08525 or MAHDIM_10125

6. Decanoyl-CoA:acetyl-CoA C-acyltransferase (rxn03243_c0), EC 2.3.1.9, 2.3.1.16
   Acetyl-CoA + Decanoyl-CoA <-> CoA + 3-Oxododecanoyl-CoA  (cytosol)
   Genes: MAHDIM_08525 or MAHDIM_10125

7. Hexanoyl-CoA:acetyl-CoA C-acyltransferase (rxn03248_c0), EC 2.3.1.9, 2.3.1.16
   Acetyl-CoA + Hexanoyl-CoA <-> CoA + 3-Oxooctanoyl-CoA  (cytosol)
   Genes: MAHDIM_08525 or MAHDIM_10125

8. rxn03796 (rxn03796_c0), EC 2.3.1.9, 2.3.1.16
   CoA + Benzoyl acetyl-CoA <-> H+ + Acetyl-CoA + Benzoyl-CoA  (cytosol)
   Genes: MAHDIM_08525 or MAHDIM_10125

9. Acyl-CoA:acetyl-CoA C-acyltransferase (rxn05831_c0), EC 2.3.1.9, 2.3.1.16
   Acetyl-CoA + Acyl-CoA <-> CoA + 3-Oxoacyl-CoA  (cytosol)
   Genes: MAHDIM_08525 or MAHDIM_10125

10. Lauroyl-CoA:acetyl-CoA C-acyltransferase (rxn06510_c0), EC 2.3.1.9, 2.3.1.16
   Acetyl-CoA + Lauroyl-CoA <-> CoA + 3-Oxotetradecanoyl-CoA  (cytosol)
   Genes: MAHDIM_08525 or MAHDIM_10125

11. rxn07681 (rxn07681_c0), EC 2.3.1.9, 2.3.1.16
   Acetyl-CoA + OPC6-CoA <-> CoA + 3-Oxo-OPC8-CoA  (cytosol)
   Genes: MAHDIM_08525 or MAHDIM_10125

12. rxn07685 (rxn07685_c0), EC 2.3.1.9, 2.3.1.16
   Acetyl-CoA + OPC4-CoA <-> CoA + 3-Oxo-OPC6-CoA  (cytosol)
   Genes: MAHDIM_08525 or MAHDIM_10125

13. rxn07689 (rxn07689_c0), EC 2.3.1.9, 2.3.1.16
   Acetyl-CoA + (+)-7-Isojasmonic acid CoA <-> CoA + 3-Oxo-OPC4-CoA  (cytosol)
   Genes: MAHDIM_08525 or MAHDIM_10125

14. rxn07727 (rxn07727_c0), EC 2.3.1.9, 2.3.1.16
   Acetyl-CoA + (4Z,7Z,10Z,13Z,16Z,19Z)-Docosahexaenoyl-CoA <-> CoA + (6Z,9Z,12Z,15Z,18Z,21Z)-3-Oxotetracosahexa-6,9,12,15,18,21-enoyl-CoA  (cytosol)
   Genes: MAHDIM_08525 or MAHDIM_10125

15. rxn07743 (rxn07743_c0), EC 2.3.1.9, 2.3.1.16
   Acetyl-CoA + (4Z,7Z,10Z,13Z,16Z)-Docosapentaenoyl-CoA <-> CoA + (6Z,9Z,12Z,15Z,18Z)-3-Oxotetracosapenta-6,9,12,15,18-enoyl-CoA  (cytosol)
   Genes: MAHDIM_08525 or MAHDIM_10125

16. 7-methyl-3-oxo-6-octenoyl-CoA:acetyl-CoA C-acyltransferase (rxn07880_c0), EC 2.3.1.9, 2.3.1.16
   CoA + 7-Methyl-3-oxo-6-octenoyl-CoA <-> Acetyl-CoA + 5-Methylhex-4-enoyl-CoA  (cytosol)
   Genes: MAHDIM_08525 or MAHDIM_10125

17. 3-methylcrotonyl-CoA:acetyl-CoA C-acyltransferase (rxn07884_c0), EC 2.3.1.9, 2.3.1.16
   CoA + 5-Methyl-3-oxo-4-hexenoyl-CoA <-> H+ + Acetyl-CoA + Dimethylacryloyl-CoA  (cytosol)
   Genes: MAHDIM_08525 or MAHDIM_10125

18. acetyl-CoA C-acyltransferase, putative / 3-ketoacyl-CoA thiolase, putative (rxn03288_c0), EC 2.3.1.9, 2.3.1.16
   CoA + 3alpha,7alpha-Dihydroxy-5beta-24-oxocholestanoyl-CoA -> Propionyl-CoA + Chenodeoxyglycocholoyl-CoA  (cytosol)
   Genes: MAHDIM_08525 or MAHDIM_10125

19. 3-ketoacyl-CoA thiolase (rxn08767_c0), EC 2.3.1.9, 2.3.1.16
   CoA + 3-Oxostearoyl-CoA -> H+ + Acetyl-CoA + Palmitoyl-CoA  (cytosol)
   Genes: MAHDIM_08525 or MAHDIM_10125

Genes: MAHDIM_08525, MAHDIM_10125